SRR9206215.asm1 (Gibbons-Lab/2021_microbiome_course_data): Alginate biosynthesis
Organism: an organism or community that the file does not name
4 reactions and 2 genes.
The model file names no subsystems; reactions are grouped by the subsystem or pathway that their identifiers have in BiGG, VMH, KEGG or MetaCyc, so a group may be only a fragment of its pathway.

reaction | equation | compartment | EC | gene rule | PMID
GDPMANNDH: GDP mannose 6 dehydrogenase | GDP-D-mannose + H2O + 2 NAD+ => GDP D mannuronate + 3 H+ + 2 NADH | cytosol | - | k141_51_304 | -
PALGSKT: Prealginate biosynthesis from KT2440 | 5 GDP D mannuronate [cytosol] + H2O [cytosol] => 5 GDP [cytosol] + 5 H+ [periplasm] + Prealginate KT2440 beta 1 4 linked copolymers of beta D mannuronic acid 5 units [periplasm] | several | - | - | -
ALGAC5: O Acetylation of Alginate  5 units   acetyl coa dependent | 5 Acetyl-CoA [cytosol] + Prealginate KT2440 beta 1 4 linked copolymers of beta D mannuronic acid 5 units [periplasm] => Alginate 5 units of D mannuronate completelly acetylated [periplasm] + 5 CoA [cytosol] | several | - | k141_88_382 | -
ALGSex6: Alginate secretion  AlgE dependent | Alginate 5 units of D mannuronate completelly acetylated [periplasm] => Alginate 5 units of D mannuronate completelly acetylated [extracellular space] | several | - | - | -

Genes: k141_88_382, k141_51_304